# Cardiolipin Biosynthesis CL(i-14:0/15:0/i-15:0/i-21:0) (SMP0312308)

Organism: Mus musculus
Category: Metabolite Pathway / Metabolic

## Summary
Cardiolipin (CL) is an important component of the inner mitochondrial membrane where it constitutes about 20% of the total lipid composition. It is essential for the optimal function of numerous enzymes that are involved in mitochondrial energy metabolism (Wikipedia). Cardiolipin biosynthesis occurs mainly in the mitochondria, but there also exists an alternative synthesis route for CDP-diacylglycerol that takes place in the endoplasmic reticulum. This second route may supplement this pathway. All membrane-localized enzymes are coloured dark green in the image. First, dihydroxyacetone phosphate (or glycerone phosphate) from glycolysis is used by the cytosolic enzyme glycerol-3-phosphate dehydrogenase [NAD(+)] to synthesize sn-glycerol 3-phosphate. Second, the mitochondrial outer membrane enzyme glycerol-3-phosphate acyltransferase esterifies an acyl-group to the sn-1 position of sn-glycerol 3-phosphate to form 1-acyl-sn-glycerol 3-phosphate (lysophosphatidic acid or LPA). Third, the enzyme 1-acyl-sn-glycerol-3-phosphate acyltransferase converts LPA into phosphatidic acid (PA or 1,2-diacyl-sn-glycerol 3-phosphate) by esterifying an acyl-group to the sn-2 position of the glycerol backbone. PA is then transferred to the inner mitochondrial membrane to continue cardiolipin synthesis. Fourth, magnesium-dependent phosphatidate cytidylyltransferase catalyzes the conversion of PA into CDP-diacylglycerol. Fifth, CDP-diacylglycerol--glycerol-3-phosphate 3-phosphatidyltransferase synthesizes phosphatidylglycerophosphate (PGP). Sixth, phosphatidylglycerophosphatase and protein-tyrosine phosphatase dephosphorylates PGP to form phosphatidylglycerol (PG). Last, cardiolipin synthase catalyzes the synthesis of cardiolipin by transferring a phosphatidyl group from a second CDP-diacylglycerol to PG. It requires a divalent metal cation cofactor.

## Reactions among these elements
1. Dihydroxyacetone phosphate + NADH => Glycerol 3-phosphate + NAD; catalyst: Glycerol-3-phosphate dehydrogenase [NAD(+)], cytoplasmic (Gpd1)
2. Isotetradecanoyl-CoA + Glycerol 3-phosphate => Coenzyme A + LysoPA(i-14:0/0:0); catalyst: Glycerol-3-phosphate acyltransferase

## Proteins
Glycerol-3-phosphate dehydrogenase [NAD(+)], cytoplasmic (Gpd1, P13707); Glycerol-3-phosphate dehydrogenase [NAD(+)], cytoplasmic (Gpd1, Q5DTS5); 1-Acyl-sn-glycerol-3-phosphate acyltransferase epsilon (Agpat5, Q9D1E8); 1-acyl-sn-glycerol-3-phosphate acyltransferase epsilon (Agpat5, Q8CGN6); Phosphatidate cytidylyltransferase 2 (Cds2, Q99L43); Phosphatidate cytidylyltransferase 2 (Cds2, Q6NSU1); CDP-diacylglycerol--glycerol-3-phosphate 3-phosphatidyltransferase, mitochondrial (Pgs1, Q8BHF7); CDP-diacylglycerol--glycerol-3-phosphate 3-phosphatidyltransferase, mitochondrial (Pgs1, Q8R4R7); Phosphatidylglycerophosphatase and protein-tyrosine phosphatase 1 (Ptpmt1, Q66GT5); Phosphatidylglycerophosphatase and protein-tyrosine phosphatase 1 (Ptpmt1, Q9D622); Glycerol-3-phosphate acyltransferase; Cardiolipin synthase

## Genes in the diagram
Gpam, Crls1

## Metabolites
CDP-DG(i-15:0/i-21:0); Coenzyme A; Cytidine monophosphate; Cytidine triphosphate; Dihydroxyacetone phosphate; Glycerol 3-phosphate; Hydrogen Ion; Isotetradecanoyl-CoA; LysoPA(i-14:0/0:0); NAD; NADH; Pentadecanoyl-CoA; PG(16:0/16:0); Phosphate; Pyrophosphate; Water

## References
PMID 3027100, PMID 3755721, PMID 3015943, PMID 1721057, PMID 16682971, PMID 16141072